Folate metabolism in Veillonella sp HPA0037
Subsystem of AGORA2 Veillonella sp HPA0037, a genome-scale metabolic model of Veillonella sp HPA0037, version 2.01. It holds 21 reactions and 14 genes.

reaction | equation | compartment | EC | gene rule | PMID
4-amino-4-deoxychorismate synthase | chorismate + L-glutamine -> 4-amino-4-deoxychorismate + L-glutamate | cytosol | 2.6.1.85 | HMPREF1477_RS05055 | -
dihydrofolate synthase | ATP + Dihydropteroate + L-glutamate -> ADP + 7,8-Dihydrofolate + H+ + phosphate | cytosol | 6.3.2.12 | HMPREF1477_RS03370 and HMPREF1477_RS03370 | -
dihydrofolate reductase | 7,8-Dihydrofolate + NADP+ <-> Folate + NADPH | cytosol | 1.5.1.3 | HMPREF1477_RS08655 | -
Dihydrofolate Reductase | 7,8-Dihydrofolate + H+ + NADPH <-> NADP+ + 5,6,7,8-Tetrahydrofolate | cytosol | 1.5.1.3 | HMPREF1477_RS08655 | -
TetrahydrofolateL-glutamate gamma-ligase (ADP-forming) | ATP + L-glutamate + 5,6,7,8-Tetrahydrofolate -> ADP + H+ + phosphate + Tetrahydrofolyl-[Glu](2) | cytosol | 6.3.2.17 | HMPREF1477_RS03370 and HMPREF1477_RS03370 | -
Formate-Tetrahydrofolate Ligase | ATP + Formate + 5,6,7,8-Tetrahydrofolate -> 10-Formyltetrahydrofolate + ADP + phosphate | cytosol | 6.3.2.17 | HMPREF1477_RS03520 | -
Folylpolyglutamate Synthetase (10Fthf) | 10-Formyltetrahydrofolate + ATP + 4 L-glutamate -> 10-formyltetrahydrofolate-[Glu](5) + ADP + 3 H2O + H+ + phosphate | cytosol | 6.3.2.17 | HMPREF1477_RS03370 and HMPREF1477_RS03370 | -
Methenyltetrahydrofolate Cyclohydrolase | H2O + 5,10-Methenyltetrahydrofolate <-> 10-Formyltetrahydrofolate + H+ | cytosol | 3.5.4.9 | HMPREF1477_RS03520 or (HMPREF1477_RS07940 and HMPREF1477_RS07940) | -
Meso-diaminopimelate D-dehydrogenase | meso-2,6-Diaminoheptanedioate + H2O + NADP+ <-> H+ + L-2-Amino-6-oxopimelate + NADPH + Ammonium | cytosol | 1.4.1.16 | HMPREF1477_RS04695 | -
dihydroneopterin aldolase | Dihydroneopterin -> 2-Amino-4-hydroxy-6-hydroxymethyl-7,8-dihydropteridine + glycolaldehyde | cytosol | 4.1.2.25 | HMPREF1477_RS08900 | -
dihydropteroate synthase | 2-Amino-4-hydroxy-6-hydroxymethyl-7,8-dihydropteridine + 4-Aminobenzoate -> Dihydropteroate + H2O | cytosol | 2.5.1.15 | HMPREF1477_RS08895 | -
2-amino-4-hydroxy-6-hydroxymethyldihydropteridine diphosphokinase | 2-Amino-4-hydroxy-6-hydroxymethyl-7,8-dihydropteridine + ATP -> 2-Amino-4-hydroxy-6-hydroxymethyl-7,8-dihydropteridine diphosphate + AMP + H+ | cytosol | 2.7.6.3 | HMPREF1477_RS08905 | -
dihydropteroate synthase | 2-Amino-4-hydroxy-6-hydroxymethyl-7,8-dihydropteridine diphosphate + 4-Aminobenzoate -> Dihydropteroate + Diphosphate | cytosol | 2.5.1.15 | HMPREF1477_RS08895 | -
Formiminotetrahydrofolate Cyclodeaminase (Ec 4.3.1.4) | 5-Formiminotetrahydrofolate + 2 H+ <-> 5,10-Methenyltetrahydrofolate + Ammonium | cytosol | 3.2.1.18 | HMPREF1477_RS03515 | -
Methylenetetrahydrofolate Dehydrogenase (NADP) | 5,10-Methylenetetrahydrofolate + NADP+ <-> 5,10-Methenyltetrahydrofolate + NADPH | cytosol | 1.5.1.5 | HMPREF1477_RS07940 and HMPREF1477_RS07940 | -
5-Formethyltetrahydrofolate Cyclo-Ligase | 5-formyltetrahydrofolate(2-) + ATP -> ADP + 5,10-Methenyltetrahydrofolate + phosphate | cytosol | 6.3.3.2 | HMPREF1477_RS09425 | -
methylenetetrahydrofolate reductase NADPH2 | 5-Methyltetrahydrofolate + NADP+ <-> 2 H+ + 5,10-Methylenetetrahydrofolate + NADPH | cytosol | 1.5.1.20 | HMPREF1477_RS06315 | -
GTP 7, 8-8, 9-Dihydrolase | GTP + H2O -> Formamidopyrimidine nucleoside triphosphate | cytosol | 3.5.4.16 | HMPREF1477_RS03075 or HMPREF1477_RS08890 | -
Formamidopyrimidine Nucleoside Triphosphate 7, 8-8, 9-Dihydrolase | Formamidopyrimidine nucleoside triphosphate + H2O -> 2,5-Diaminopyrimidine nucleoside triphosphate + Formate + H+ | cytosol | 3.5.4.16 | HMPREF1477_RS08890 or HMPREF1477_RS03075 | -
GTP 7, 8-8, 9-Dihydrolase | 2,5-Diaminopyrimidine nucleoside triphosphate -> 2,5-Diamino-6-(5-triphosphoryl-3,4-trihydroxy-2-oxopentyl)- amino-4-oxopyrimidine | cytosol | 3.5.4.16 | HMPREF1477_RS03075 or HMPREF1477_RS08890 | -
2-Amino-4-Hydroxy-6- (Erythro-1, 2, 3-Trihydroxypropyl) Dihydropteridine Triphosphate 7, 8-8, 9-Dihydrolase | 7,8-dihydroneopterin 3-triphosphate(4-) + H2O -> 2,5-Diamino-6-(5-triphosphoryl-3,4-trihydroxy-2-oxopentyl)- amino-4-oxopyrimidine | cytosol | 3.5.4.16 | HMPREF1477_RS03075 or HMPREF1477_RS08890 | -

Genes: HMPREF1477_RS05055, HMPREF1477_RS04695, HMPREF1477_RS08655, HMPREF1477_RS03370, HMPREF1477_RS08900, HMPREF1477_RS08895, HMPREF1477_RS03515, HMPREF1477_RS09425, HMPREF1477_RS03520, HMPREF1477_RS08905, HMPREF1477_RS06315, HMPREF1477_RS07940, HMPREF1477_RS03075, HMPREF1477_RS08890